Pathway: Polyketide sugar unit biosynthesis - Arthrobacter sp. U41
KEGG pathway aru00523
Organism: Arthrobacter sp. U41 (Prokaryotes > Bacteria > Actinomycetota > Arthrobacter)
Projected from a reference pathway through KEGG orthologs, so not all of it need apply to this organism.
Class: Metabolism > Metabolism of terpenoids and polyketides

dTDP-L-Rha biosynthesis, Glc-1P => dTDP-L-Rha (module M00793, complete in this genome):
Step 1: D-Glucose 1-phosphate => dTDP-glucose. dTTP + D-Glucose 1-phosphate <=> Diphosphate + dTDP-glucose (R02328, EC 2.7.7.24). Catalysed by glucose-1-phosphate thymidylyltransferase: ASPU41_02040, ASPU41_18430.
Step 2: dTDP-glucose => dTDP-4-oxo-6-deoxy-D-glucose. dTDP-glucose <=> dTDP-4-oxo-6-deoxy-D-glucose + H2O (R06513, EC 4.2.1.46). Catalysed by dTDP-glucose 4,6-dehydratase: ASPU41_02035, ASPU41_18425.
Step 3: dTDP-4-oxo-6-deoxy-D-glucose <=> dTDP-4-dehydro-beta-L-rhamnose (R06514, EC 5.1.3.13). Catalysed by dTDP-4-dehydrorhamnose 3,5-epimerase/reductase: ASPU41_02030, ASPU41_18420.
Step 4: dTDP-4-dehydro-beta-L-rhamnose => dTDP-L-rhamnose. dTDP-L-rhamnose + NADP+ <=> dTDP-4-dehydro-beta-L-rhamnose + NADPH + H+ (R02777, EC 1.1.1.133). Catalysed by dTDP-4-dehydrorhamnose 3,5-epimerase/reductase: ASPU41_02030, ASPU41_18420.

Further reactions:
* dTDP-6-deoxy-beta-L-talose <=> dTDP-L-rhamnose (R10279, EC 5.1.3.25). Catalysed by dTDP-L-rhamnose 4-epimerase: ASPU41_20635.

Modules complete in this genome:
* dTDP-L-Rha biosynthesis, Glc-1P => dTDP-L-Rha (M00793)
